Inositol phosphate metabolism in Arthrobacter arilaitensis (strain DSM 16368 / CIP 108037 / JCM 13566 / Re117)
Subsystem of Path2Models BMID000000141900, a genome-scale metabolic model of Arthrobacter arilaitensis (strain DSM 16368 / CIP 108037 / JCM 13566 / Re117). It holds 7 reactions and 9 genes.
The model assigns no subsystems; reactions are grouped by the KEGG pathway of their KEGG reaction, so a group may be only a fragment of its pathway. Arrows are two-way because the pipeline did not curate directions.

1. D-glyceraldehyde-3-phosphate aldose-ketose-isomerase (MNXR5115_i), EC 5.3.1.1
   glycerone phosphate ⇌ D-glyceraldehyde 3-phosphate  (intracellular)
   Genes: tpiA or MetaCyc_GI6T_2064_MONOMER

2. 1D-myo-inositol-3-phosphate lyase (isomerizing) (MNXR60386_i), EC 5.5.1.4
   beta-D-glucose 6-phosphate(2-) ⇌ 1D-myo-inositol 3-phosphate(2-)  (intracellular)
   Genes: AARI_RS18215 or MetaCyc_GI6T_3691_MONOMER

3. 1D-myo-Inositol 3-phosphate phosphohydrolase (MNXR3546_i), EC 3.1.3.25
   H2O + 1D-myo-inositol 3-phosphate(2-) ⇌ myo-inositol + phosphate  (intracellular)
   Genes: AARI_RS03435 or AARI_RS04915

4. 1D-myo-Inositol 4-phosphate phosphohydrolase (MNXR3547_i), EC 3.1.3.25
   H2O + 1D-myo-inositol 4-phosphate(2-) ⇌ myo-inositol + phosphate  (intracellular)
   Genes: AARI_RS03435 or AARI_RS04915

5. 1D-myo-Inositol 1-phosphate phosphohydrolase (MNXR3542_i), EC 3.1.3.25
   H2O + 1D-myo-inositol 1-phosphate(2-) ⇌ myo-inositol + phosphate  (intracellular)
   Genes: AARI_RS03435 or AARI_RS04915 or MetaCyc_GI6T_640_MONOMER or MetaCyc_GI6T_940_MONOMER

6. 3-Oxopropanoate:NAD+ oxidoreductase (decarboxylating, CoA-acetylating) (MNXR3607_i), EC 1.2.1.-, 1.2.1.18, 1.2.1.27
   CoA + 3-oxopropanoate + NAD(+) ⇌ NADH(2-) + CO(2) + acetyl-CoA(4-)  (intracellular)
   Genes: AARI_RS13950

7. 3-Oxopropanoate:NADP+ oxidoreductase (decarboxylating, CoA-acetylating) (MNXR5704_i), EC 1.2.1.-, 1.2.1.18
   CO(2) + acetyl-CoA(4-) + NADPH ⇌ CoA + 3-oxopropanoate + NADP(+)  (intracellular)
   Genes: AARI_RS13950

Genes: tpiA, MetaCyc_GI6T_2064_MONOMER, AARI_RS13950, AARI_RS03435, AARI_RS04915, AARI_RS18215, MetaCyc_GI6T_3691_MONOMER, MetaCyc_GI6T_640_MONOMER, MetaCyc_GI6T_940_MONOMER